One subsystem of AGORA 1.03 Streptococcus parauberis KCTC 11537, a genome-scale metabolic model of Streptococcus parauberis KCTC 11537: 3 reactions and 3 genes.

1. NADH peroxidase
   Hydrogen peroxide + proton + Nicotinamide adenine dinucleotide - reduced <=> 2 Water + Nicotinamide adenine dinucleotide  (cytosol)
   Genes: (g.3766.peg.1898 or g.3766.peg.2164) or (g.3766.peg.1898 or g.3766.peg.2164)

2. Carboxylic Acid Dissociation
   carbon dioxide + Water <=> proton + Bicarbonate  (cytosol)
   Genes: g.3766.peg.1212

3. Inorganic Triphosphatase, EC 3.6.1.25
   Water + triphosphate(5-) => proton + hydrogenphosphate + Diphosphate  (cytosol)

Subsystem: Miscellaneous